One subsystem of Lactobacillus parabuchneri DSM 5707 = NBRC 107865 (Tjmoutinho/Lactobacillus), a genome-scale metabolic model of Lentilactobacillus parabuchneri DSM 5707 = NBRC 107865: 6 reactions and 4 genes.
The model file names no subsystems; reactions are grouped by the subsystem or pathway that their identifiers have in BiGG, VMH, KEGG or MetaCyc, so a group may be only a fragment of its pathway.

reaction | equation | compartment | EC | gene rule | PMID
acetyl-CoA:3-methyl-2-oxobutanoate C-acetyltransferase (thioester-hydrolysing, carboxymethyl-forming) | H2O + Acetyl-CoA + 3-Methyl-2-oxobutanoate → CoA + H+ + 2-Isopropylmalate | cytosol | 2.3.3.13, 4.1.3.12 | 1423784_._4_._peg_._1044 | -
2-Isopropylmalate hydro-lyase | 2-Isopropylmalate ⇌ H2O + 2-Isopropylmaleate | cytosol | 4.2.1.33 | 1423784_._4_._peg_._1041 or 1423784_._4_._peg_._1042 or (1423784_._4_._peg_._1041 and 1423784_._4_._peg_._1042) | -
3-Isopropylmalate hydro-lyase | 3-Isopropylmalate ⇌ H2O + 2-Isopropylmaleate | cytosol | 4.2.1.33 | 1423784_._4_._peg_._1041 or 1423784_._4_._peg_._1042 or (1423784_._4_._peg_._1041 and 1423784_._4_._peg_._1042) | -
3-Isopropylmalate:NAD+ oxidoreductase | NAD + 3-Isopropylmalate ⇌ NADH + H+ + 2-isopropyl-3-oxosuccinate | cytosol | 1.1.1.85 | 1423784_._4_._peg_._1043 or 1423784_._4_._peg_._1043 | -
2-Oxo-4-methyl-3-carboxypentanoate decarboxylation | H+ + 2-isopropyl-3-oxosuccinate → CO2 + 4MOP | cytosol | - | 1423784_._4_._peg_._1043 | -
(2R,3S)-3-methylmalate:NAD+ oxidoreductase | NADH + CO2 + 2-Oxobutyrate ⇌ NAD + D-erythro-3-Methylmalate | cytosol | 1.1.1.85 | 1423784_._4_._peg_._1043 | -

Genes: 1423784_._4_._peg_._1044, 1423784_._4_._peg_._1041, 1423784_._4_._peg_._1042, 1423784_._4_._peg_._1043

Subsystem: Valine, leucine and isoleucine biosynthesis